One subsystem of blankName (QuantitativeBiology/ai-hackathon-humangem), a genome-scale metabolic model of Homo sapiens: 71 reactions and 49 genes.

- arachidonate + 2 O2 -> prostaglandin G2 in the endoplasmic reticulum. Arachidonate:oxygen oxidoreductase (EC 1.14.99.1), encoded by PTGS2 or PTGS1. PMID 4521806, 4776443.
- 2 H+ + prostaglandin G2 -> H2O + prostaglandin H2 in the endoplasmic reticulum. MAR01307 (EC 1.14.99.1), encoded by PTGS2 or PTGS1. PMID 4514999.
- prostaglandin H2 -> prostaglandin I2 in the endoplasmic reticulum. (5Z,13E)-(15S)-9alpha,11alpha-Epidioxy-15-hydroxyprosta-5,13- dienoate 6-isomerase (EC 5.3.99.4), encoded by PTGIS. PMID 15115769.
- 6-oxo-prostaglandin F1alpha <-> H2O + prostaglandin I2 in the endoplasmic reticulum. MAR01310, no gene assigned. PMID 10534257.
- prostaglandin H2 -> thromboxane A2 in the endoplasmic reticulum. (5Z,13E)-(15S)-9alpha,11alpha-Epidioxy-15-hydroxyprosta-5,13-thromboxane-A2-isomerase (EC 5.3.99.5), encoded by TBXAS1. PMID 7925341, 11465543.
- H2O + thromboxane A2 <-> thromboxane B2 in the endoplasmic reticulum. MAR01315, no gene assigned.
- 11-dehydro-thromboxane B2 + H+ + NADH <-> NAD+ + thromboxane B2 in the cytosol. NAD Dependent 11-Hydroxythromboxane B2 Dehydrogenase, no gene assigned.
- 6-oxo-prostaglandin E1 + H+ + NADH <-> 6-oxo-prostaglandin F1alpha + NAD+ in the cytosol. MAR01319, no gene assigned.
- 6-oxo-prostaglandin F1alpha <-> H2O + prostaglandin I2 in the cytosol. MAR01318, no gene assigned.
- 6-oxo-prostaglandin F1alpha + 2 H+ + 2 NADH <-> H2O + 2 NAD+ + prostaglandin F1alpha in the cytosol. MAR01320, no gene assigned.
- H2O + prostaglandin A2 <-> prostaglandin E2 in the cytosol. MAR01321 (EC 4.2.1.-), encoded by RPP14 or SCARF2. PMID 10200320, 234423.
- H2O + prostaglandin B2 <-> prostaglandin E2 in the cytosol. MAR01324, no gene assigned. PMID 11447235.
- H2O + prostaglandin-PGE2-glyceryl ester <-> glycerol + H+ + prostaglandin E2 in the cytosol. MAR01341 (EC 3.1.-.-), no gene assigned. PMID 11447235.
- H2O + prostaglandin-PGE2-1-glyceryl ester <-> glycerol + H+ + prostaglandin E2 in the cytosol. MAR01342 (EC 3.1.-.-), no gene assigned. PMID 11447235.
- H2O + prostaglandin-PGE2-3-glyceryl ester <-> glycerol + H+ + prostaglandin E2 in the cytosol. MAR01343 (EC 3.1.-.-), no gene assigned. PMID 11447235.
- 2-arachidonoylglycerol + H2O <-> arachidonate + glycerol + H+ in the cytosol. MAR01347 (EC 3.5.1.99), encoded by FAAH. PMID 12023533, 11585048.
- arachidonate + ethanolamine -> anandamide + H2O in the cytosol. fatty acylamide amidohydrolase (EC 3.5.1.99), encoded by FAAH. PMID 11585048, 12023533, 12060782, 11585048.
- arachidonate + O2 -> 8-peroxy-(5Z,9E,11Z,14Z)-eicosatetraenoate + H+ in the cytosol. MAR01355, no gene assigned. PMID 2123555.
- 8-peroxy-(5Z,9E,11Z,14Z)-eicosatetraenoate + ascorbate + O2 -> 5,9-cyclo-6,8-cycloperoxy-12-hydroperoxy-(10E,14Z)-eicosadienoate + monodehydroascorbate in the cytosol. MAR01356, no gene assigned. PMID 2123555.
- 5,9-cyclo-6,8-cycloperoxy-12-hydroperoxy-(10E,14Z)-eicosadienoate + 2 ascorbate -> 5,9-cyclo-6,8,12-trihydroxy-(10E,14Z)-eicosadienoic acid + 2 dehydroascorbic acid + H2O in the cytosol. MAR01357, no gene assigned. PMID 2123555.
- arachidonate + O2- -> 9-peroxy-(5Z,7E,11Z,14Z)-eicosatetraenoate + H+ in the cytosol. MAR01358, no gene assigned. PMID 2123555.
- 9-peroxy-(5Z,7E,11Z,14Z)-eicosatetraenoate + ascorbate + O2 -> 9,11-cycloperoxy-5-hydroperoxy-(6E,14Z)-eicosadienoate + monodehydroascorbate in the cytosol. MAR01359, no gene assigned. PMID 2123555.
- 9,11-cycloperoxy-5-hydroperoxy-(6E,14Z)-eicosadienoate + 2 ascorbate -> 5,9,11-trihydroxyprosta-(6E,14Z)-dien-1-oate + 2 dehydroascorbic acid + H2O in the cytosol. MAR01360, no gene assigned. PMID 2123555.
- arachidonate + O2- -> 11-peroxy-(5Z,8Z,12E,14Z)-eicosatetraenoate + H+ in the cytosol. MAR01361, no gene assigned. PMID 2123555.
- 11-peroxy-(5Z,8Z,12E,14Z)-eicosatetraenoate + ascorbate + O2 -> 9,11-cycloperoxy-15-hydroperoxy-(5Z,13E)-eicosadienoate + monodehydroascorbate in the cytosol. MAR01362, no gene assigned. PMID 2123555.
- 9,11,15-trihydroxyprosta-(5Z,13E)-dien-1-oate + H2O <-> 9,11-cycloperoxy-15-hydroperoxy-(5Z,13E)-eicosadienoate + 4 H+ in the cytosol. MAR01363, no gene assigned. PMID 2123555.
- arachidonate + O2- -> 12-peroxy-(5Z,8Z,10E,14Z)-eicosatetraenoate + H+ in the cytosol. MAR01364, no gene assigned. PMID 2123555.
- 12-peroxy-(5Z,8Z,10E,14Z)-eicosatetraenoate + ascorbate + O2 -> 11,15-cyclo-12,14-cycloperoxy-8-hydroperoxy-(5Z,9E)-eicosadienoate + monodehydroascorbate in the cytosol. MAR01365, no gene assigned. PMID 2123555.
- 11,15-cyclo-12,14-cycloperoxy-8-hydroperoxy-(5Z,9E)-eicosadienoate + 4 H+ <-> 11,15-cyclo-8,12,14-trihydroxy-(5Z,9E)-eicosadienoic acid + H2O in the cytosol. MAR01366, no gene assigned. PMID 2123555.
- prostaglandin A2 <-> prostaglandin C2 in the cytosol. MAR01322 (EC 5.3.-.-), no gene assigned. PMID 234423.
- prostaglandin B2 <-> prostaglandin C2 in the cytosol. MAR01323 (EC 5.3.3.9), no gene assigned. PMID 234423.
- 15-keto-prostaglandin F2alpha + H+ + NADH <-> NAD+ + prostaglandin F2alpha in the cytosol. (5Z,13E)-(15S)-9alpha,11alpha,15-Trihydroxyprosta-5,13-dienoate:NAD+ 15-oxidoreductase, no gene assigned.
- NAD+ + prostaglandin F2alpha -> H+ + NADH + prostaglandin H2 in the cytosol. MAR01325 (EC 1.1.1.188), encoded by AKR1C3.
- prostaglandin H2 -> prostaglandin E2 in the cytosol. (5Z,13E)-(15S)-9alpha,11alpha-epidioxy-15-hydroxyprosta-5,13- dienoate E-isomerase (EC 5.3.99.3), encoded by PTGES3 or PTGES2 or PTGES. PMID 10922363.
- prostaglandin H2 -> prostaglandin D2 in the cytosol. (5Z,13E)-(15S)-9alpha,11alpha-epidioxy-15-hydroxyprosta-5,13- dienoate D-isomerase (EC 5.3.99.2), encoded by PTGDS or HPGDS.
- H+ + NADPH + prostaglandin D2 <-> NADP+ + prostaglandin F2alpha in the cytosol. (5Z,13E)-(15S)-9alpha,11alpha,15-trihydroxyprosta-5,13-dienoate:NADP+ 11-oxidoreductase (EC 1.1.1.188), encoded by AKR1C3.
- NADP+ + prostaglandin F2alpha -> H+ + NADPH + prostaglandin H2 in the cytosol. MAR01326 (EC 1.1.1.188), encoded by AKR1C3. PMID 12543809, 7948008.
- 12(S)-HHT + H+ + malonic-dialdehyde <-> prostaglandin H2 in the cytosol. MAR01339 (EC 5.3.99.5), encoded by TBXAS1. PMID 6812567, 6440597, 11097184, 6440597.
- NADP+ + prostaglandin F2alpha -> H+ + NADPH + prostaglandin E2 in the cytosol. (5Z,13E)-(15S)-9alpha,11alpha,15-trihydroxyprosta-5,13-dienoate:NADP+ 9-oxidoreductase (EC 1.1.1.184, 1.1.1.189), encoded by DHRS4 or CBR1 or CBR3 or AKR1C3.
- H2O + prostaglandin J2 <-> prostaglandin D2 in the cytosol. MAR01332, no gene assigned. PMID 9755286, 10200320, 10200320, 11786541, 8521498, 8521498, 11786541.
- 15-deoxy-PGD2 + H2O <-> prostaglandin D2 in the cytosol. MAR01334, no gene assigned. PMID 8521498, 11786541.
- 15-dehydro-prostaglandin D2 + H+ + NADPH <-> NADP+ + prostaglandin D2 in the cytosol. (5Z,13E)-(15S)-9alpha,15-dihydroxy-11-oxoprosta-5,13-dienoate:NADP+ 15-oxidoreductase, no gene assigned.
- 15-deoxy-delta-12,14-PGD2 + H2O <-> prostaglandin D2 in the cytosol. MAR01338, no gene assigned.
- 9-deoxy-delta12-PGD2 + H2O <-> 2 H+ + prostaglandin D2 in the cytosol. MAR01383, no gene assigned. PMID 9755286.
- H2O + prostaglandin J2 <-> prostaglandin D2 in the endoplasmic reticulum. MAR01333, no gene assigned. PMID 9755286, 10200320, 10200320, 11786541, 8521498, 8521498, 11786541.
- delta-12-prostaglandin J2 + H2O <-> prostaglandin D2 in the endoplasmic reticulum. MAR01335, no gene assigned. PMID 9755286.
- 13,14-dihydro-15-keto-PGD2 <-> 15-dehydro-prostaglandin D2 + 2 H+ in the cytosol. MAR01337, no gene assigned.
- 15-oxo-prostaglandin E2-glyceryl ester + H+ + NADPH <-> NADP+ + prostaglandin-PGE2-glyceryl ester in the cytosol. MAR01344 (EC 1.1.1.141), encoded by HPGD.
- H2O + prostaglandin-PGB2-glyceryl ester <-> prostaglandin-PGE2-glyceryl ester in the cytosol. MAR01345, no gene assigned. PMID 11447235.
- 1-lyso-2-arachidonoyl-phosphatidate + H2O <-> 2-arachidonoylglycerol + Pi in the cytosol. MAR01352 (EC 3.1.3.4), encoded by PLPP1 or LPIN2 or PLPPR2 or PLPPR4 or PLPPR3 or LPIN3 or LPIN1 or PLPP2 or PLPP5 or PLPP3 or PLPP4. PMID 11641243.
- 2-arachidonoylglycerol + O2 -> 12-hydroperoxyeicosatetraenoate-glyceryl-ester in the cytosol. MAR01350 (EC 1.14.99.1), encoded by PTGS2 or PTGS1. PMID 12244105.
- GSH + prostaglandin A2 <-> S-(PGA2)-glutathione in the cytosol. MAR01370 (EC 2.5.1.18), encoded by MGST1 or GSTO2 or GSTP1 or MGST2 or GSTZ1 or GSTT2B or GSTM1 or GSTM5 or GSTM3 or MGST3 or PTGES or GSTO1 or HPGDS or GSTM4 or GSTA4 or GSTA3 or GSTA5 or GSTK1 or GSTM2 or GSTA1 or GSTA2. PMID 9755286.
- 15-deoxy-delta-12,14-PGJ2 + H2O <-> delta-12-prostaglandin J2 in the cytosol. MAR01374, no gene assigned.
- delta-12-prostaglandin J2 <-> prostaglandin J2 in the cytosol. MAR01373, no gene assigned.
- GSH + prostaglandin J2 <-> S-(PGJ2)-glutathione in the cytosol. MAR01367 (EC 1.1.1.188, 2.5.1.18), encoded by MGST1 or GSTO2 or GSTP1 or MGST2 or GSTZ1 or GSTT2B or GSTM1 or GSTM5 or GSTM3 or MGST3 or PTGES or GSTO1 or HPGDS or GSTM4 or GSTA4 or GSTA3 or GSTA5 or AKR1C3 or GSTK1 or GSTM2 or GSTA1 or GSTA2. PMID 9755286, 9755286.
- 15-deoxy-prostaglandin J2 + H2O <-> prostaglandin J2 in the cytosol. MAR01375, no gene assigned. PMID 10200320, 8521498, 11786541.
- 15-deoxy-prostaglandin J2 + H2O <-> delta-12-prostaglandin J2 in the cytosol. MAR01376, no gene assigned. PMID 11786541, 8521498, 11786541, 8521498.
- delta-12-prostaglandin J2 + GSH <-> S-(9-deoxy-delta9,12-PGD2)-glutathione in the cytosol. MAR01379 (EC 2.5.1.18), encoded by MGST1 or GSTO2 or GSTP1 or MGST2 or GSTZ1 or GSTT2B or GSTM1 or GSTM5 or GSTM3 or MGST3 or PTGES or GSTO1 or HPGDS or GSTM4 or GSTA4 or GSTA3 or GSTA5 or GSTK1 or GSTM2 or GSTA1 or GSTA2. PMID 9755286.
- H+ + NADPH + S-(9-deoxy-delta9,12-PGD2)-glutathione <-> NADP+ + S-(11-OH-9-deoxy-delta9,12-PGD2)-glutathione in the cytosol. MAR01382 (EC 1.1.1.188), encoded by AKR1C3. PMID 9755286.
- 9-deoxy-delta12-PGD2 + GSH <-> S-(9-deoxy-delta12-PGD2)-glutathione in the cytosol. MAR01384 (EC 2.5.1.18), encoded by MGST1 or GSTO2 or GSTP1 or MGST2 or GSTZ1 or GSTT2B or GSTM1 or GSTM5 or GSTM3 or MGST3 or PTGES or GSTO1 or HPGDS or GSTM4 or GSTA4 or GSTA3 or GSTA5 or GSTK1 or GSTM2 or GSTA1 or GSTA2. PMID 9755286.
- H+ + NADPH + S-(9-deoxy-delta12-PGD2)-glutathione <-> NADP+ + S-(11-hydroxy-9-deoxy-delta12-PGD2)-glutathione in the cytosol. MAR01387 (EC 1.1.1.188), encoded by AKR1C3. PMID 9755286.
- dihomo-gamma-linolenate + O2 -> 15-HpETrE in the cytosol. MAR01388 (EC 1.13.11.33), encoded by ALOX15 or ALOX15B.
- 15(S)-HETrE + H2O <-> 15-HpETrE + 2 H+ in the cytosol. MAR01389, no gene assigned. PMID 10617998, 1329675.
- dihomo-gamma-linolenate + 2 O2 -> prostaglandin G1 in the cytosol. MAR01390 (EC 1.14.99.1), encoded by PTGS2 or PTGS1. PMID 9115911, 9732298.
- dihomo-gamma-linolenate + 2 O2 -> prostaglandin G1 in the endoplasmic reticulum. MAR01391 (EC 1.14.99.1), encoded by PTGS2 or PTGS1. PMID 9115911, 9732298.
- 2 H+ + prostaglandin G1 <-> H2O + prostaglandin H1 in the endoplasmic reticulum. MAR01393 (EC 1.14.99.1), encoded by PTGS2 or PTGS1.
- H2O + prostaglandin A1 <-> prostaglandin E1 in the cytosol. MAR01395 (EC 4.2.1.-), encoded by RPP14 or SCARF2. PMID 234423.
- prostaglandin E1 <-> prostaglandin H1 in the cytosol. MAR01394 (EC 5.3.99.3), encoded by PTGES3 or PTGES2 or PTGES. PMID 9732298, 9115911.
- GSH + prostaglandin A1 <-> S-(PGA1)-glutathione in the cytosol. MAR01398 (EC 2.5.1.18), encoded by MGST1 or GSTO2 or GSTP1 or MGST2 or GSTZ1 or GSTT2B or GSTM1 or GSTM5 or GSTM3 or MGST3 or PTGES or GSTO1 or HPGDS or GSTM4 or GSTA4 or GSTA3 or GSTA5 or GSTK1 or GSTM2 or GSTA1 or GSTA2. PMID 9755286.
- prostaglandin A1 <-> prostaglandin C1 in the cytosol. MAR01401 (EC 5.3.3.9), no gene assigned. PMID 234423.
- prostaglandin B1 <-> prostaglandin C1 in the cytosol. MAR01402 (EC 5.3.3.9), no gene assigned. PMID 234423.

Genes: PTGS2, PTGS1, PTGIS, PTGES3, PTGES2, PTGES, TBXAS1, RPP14, SCARF2, AKR1C3, DHRS4, CBR1, CBR3, PTGDS, HPGDS, HPGD, FAAH, PLPP1, LPIN2, PLPPR2, PLPPR4, PLPPR3, LPIN3, LPIN1, PLPP2, PLPP5, PLPP3, PLPP4, MGST1, GSTO2, GSTP1, MGST2, GSTZ1, GSTT2B, GSTM1, GSTM5, GSTM3, MGST3, GSTO1, GSTM4, GSTA4, GSTA3, GSTA5, GSTK1, GSTM2, GSTA1, GSTA2, ALOX15, ALOX15B

Subsystem: Prostaglandin biosynthesis